Nitrogen metabolism in Pseudomonas aeruginosa PAK
Subsystem of AGORA2 Pseudomonas aeruginosa PAK, a genome-scale metabolic model of Pseudomonas aeruginosa PAK, version 2.01. It holds 13 reactions and 9 genes.
Reactions are grouped by the subsystem they have in other AGORA2 strains.

1. N-(Carboxyaminomethyl)urea aminohydrolase
   2 H+ + N-(Carboxyaminomethyl)urea <=> CO2 + N-(Aminomethyl)urea  (cytoplasm)
   Genes: Y880_RS04545 or WP_016253619.1

2. N-(Aminomethyl)urea aminohydrolase
   H2O + N-(Aminomethyl)urea <=> N-(Hydroxymethyl)urea + Ammonium  (cytoplasm)
   Genes: Y880_RS04545 or WP_016253619.1

3. carbamate hydro-lyase, EC 4.2.1.104
   Cyanate + H2O => Carbamate  (cytoplasm)
   Genes: WP_015503016.1 or Y880_RS07430

4. carbamate hydro-lyase, EC 4.2.1.104
   Carbamate + 2 H+ <=> CO2 + Ammonium  (cytoplasm)
   Genes: WP_015503016.1 or Y880_RS07430

5. Cyanate C-N-lyase
   Cyanate + H+ + Bicarbonate <=> Carbamate + CO2  (cytoplasm)
   Genes: Y880_RS07430 or WP_015503016.1

6. Cytochrome cd1 nitrite reductase (EC:1.7.2.1)
   Ferricytochrome c + H2O + Nitric oxide <=> Ferrocytochrome C + 2 H+ + Nitrite  (cytoplasm)
   Genes: 1009714.6.747_47.peg or 1009714.6.748_43.peg

7. nitric oxide dioxygenase, EC 1.14.12.17
   NADH + 2 Nitric oxide + 2 O2 => H+ + NAD+ + 2 Nitrate  (cytoplasm)
   Genes: 1009714.6.2661_87.peg

8. nitrate reductase NADH, EC 1.7.1.1
   H+ + NADH + Nitrate => H2O + NAD+ + Nitrite  (cytoplasm)
   Genes: 1009714.6.3608_34.peg

9. nitrate reductase NADPH, EC 1.7.1.3
   H+ + NADPH + Nitrate => H2O + NADP+ + Nitrite  (cytoplasm)
   Genes: 1009714.6.3608_34.peg

10. nitric oxide dioxygenase, EC 1.14.12.17
   NADPH + 2 Nitric oxide + 2 O2 => H+ + NADP+ + 2 Nitrate  (cytoplasm)
   Genes: 1009714.6.2661_87.peg

11. Ureidoglycolate hydrolase, EC 3.5.3.19
   H2O + 2 H+ + (-)-Ureidoglycolate => CO2 + glyoxylate + 2 Ammonium  (cytoplasm)
   Genes: Y880_RS04540

12. Nitrous-oxide:(acceptor) oxidoreductase (NO-forming), periplasmatic
   Menaquinol 8 [cytoplasm] + 2 Nitric oxide [periplasm] <=> H2O [periplasm] + Menaquinone 8 [cytoplasm] + Nitrous oxide [periplasm]

13. Nitrous-oxide reductase (Menaquinol), periplasmatic
   Menaquinone 8 [cytoplasm] + Nitrous oxide [periplasm] => H2O [periplasm] + Menaquinol 8 [cytoplasm] + Nitrogen [periplasm]

Genes: Y880_RS04545, WP_016253619.1, WP_015503016.1, Y880_RS07430, 1009714.6.747_47.peg, 1009714.6.748_43.peg, 1009714.6.2661_87.peg, 1009714.6.3608_34.peg, Y880_RS04540